Enterobacter-Hormaechei (paromita98/RECONSTRUCTION-OF-GENOME-SCALE-METABOLIC-MODEL), a genome-scale metabolic model of Enterobacter hormaechei: subsystems with one or two reactions (part 3 of 5)

1. chorismate pyruvate-lyase (4-hydroxybenzoate-forming), EC 4.1.3.40
   Chorismate -> Pyruvate + 4-Hydroxybenzoate  (cytosol)
   Genes: NZ_CP035385_1_312026_312520
Subsystem: 4-hydroxybenzoate biosynthesis II (bacteria)

1. chorismate pyruvate-lyase (4-hydroxybenzoate-forming), EC 4.1.3.40
   Chorismate -> Pyruvate + 4-Hydroxybenzoate  (cytosol)
   Genes: NZ_CP035385_1_312026_312520
Subsystem: phenolphthiocerol biosynthesis

1. chorismate pyruvate-lyase (4-hydroxybenzoate-forming), EC 4.1.3.40
   Chorismate -> Pyruvate + 4-Hydroxybenzoate  (cytosol)
   Genes: NZ_CP035385_1_312026_312520
Subsystem: p-HBAD biosynthesis

1. chorismate pyruvate-lyase (4-hydroxybenzoate-forming), EC 4.1.3.40
   Chorismate -> Pyruvate + 4-Hydroxybenzoate  (cytosol)
   Genes: NZ_CP035385_1_312026_312520
Subsystem: polybrominated phenols biosynthesis

1. ATP:D-mannose 6-phosphotransferase, EC 2.7.1.7
   ATP + D-Mannose -> H+ + ADP + D-mannose-6-phosphate  (cytosol)
   Genes: NZ_CP035385_1_976570_977472
Subsystem: CMP-2-keto-3-deoxy-D-glycero-D-galacto-nononate biosynthesis

1. (S)-3-hydroxy-3-methylglutaryl-CoA acetoacetate-lyase (acetyl-CoA-forming), EC 4.1.3.4
   HMG-CoA -> Acetyl-CoA + Acetoacetate  (cytosol)
2. 3-hydroxy-3-(4-methylpent-3-en-1-yl)glutaryl-CoA acetate-lyase (7-methyl-3-oxooct-6-enoyl-CoA-forming), EC 4.1.3.4
   3-Hydroxy-3-(4-methylpent-3-en-1-yl)glutaryl-CoA <-> Acetate + 7-Methyl-3-oxo-6-octenoyl-CoA  (cytosol)
Subsystem: mevalonate degradation

1. L-Tryptophan:phenylpyruvate aminotransferase, EC 2.6.1.28
   L-Tryptophan + Phenylpyruvate <-> Indolepyruvate + L-Phenylalanine  (cytosol)
2. methionine--phenylpyruvate transaminase, EC 2.6.1.28
   L-Phenylalanine + 4-methylthio 2-oxobutyrate <-> L-Methionine + Phenylpyruvate  (cytosol)
Subsystem: terrequinone A biosynthesis

1. UDPglucuronate 4-epimerase, EC 5.1.3.6
   UDPglucuronate <-> UDPgalacturonate  (cytosol)
   Genes: NZ_CP035385_1_3062216_3063211
Subsystem: UDP-alpha-D-galacturonate biosynthesis I (from UDP-D-glucuronate)

1. UDPglucuronate 4-epimerase, EC 5.1.3.6
   UDPglucuronate <-> UDPgalacturonate  (cytosol)
   Genes: NZ_CP035385_1_3062216_3063211
Subsystem: L-ascorbate biosynthesis V (euglena, D-galacturonate pathway)

1. Carbamoyl-phosphate:L-ornithine carbamoyltransferase, EC 2.1.3.3
   Carbamoylphosphate + Ornithine -> Phosphate + H+ + Citrulline  (cytosol)
   Genes: NZ_CP035385_1_519821_518829 or NZ_CP035385_1_531788_530787
Subsystem: L-citrulline degradation

1. Methylthioadenosine methylthioribohydrolase, EC 3.2.2.9, 3.2.2.16
   H2O + 5-Methylthioadenosine <-> Adenine + 5-Methylthio-D-ribose  (cytosol)
   Genes: NZ_CP035385_1_806372_805677
Subsystem: S-methyl-5'-thioadenosine degradation IV

1. S-methyl-5'-thioadenosine:phosphate S-methyl-5-thio-alpha-D-ribosyl-transferase, EC 2.4.2.28
   Phosphate + 5-Methylthioadenosine <-> Adenine + methylthioribose-1-phosphate  (cytosol)
   Genes: NZ_CP035385_1_3541166_3540438
2. 5-deoxyadenosine phosphorylase, EC 2.4.2.28
   Phosphate + 5'-Deoxyadenosine -> Adenine + 5-Deoxyribose-1-phosphate  (cytosol)
   Genes: NZ_CP035385_1_3541166_3540438
Subsystem: S-methyl-5'-thioadenosine degradation II

1. Benzoate:CoA ligase (AMP-forming), EC 6.2.1.25
   ATP + CoA + Benzoate -> PPi + H+ + AMP + Benzoyl-CoA  (cytosol)
Subsystem: benzoate degradation II (aerobic and anaerobic)

1. L-Threonine:NAD+ oxidoreductase, EC 1.1.1.103
   NAD + L-Threonine -> H+ + NADH + L-2-Amino-acetoacetate  (cytosol)
   Genes: NZ_CP035385_1_148385_149407
2. (R)-1-Aminopropan-2-ol:NAD+ oxidoreductase, EC 1.1.1.75
   NAD + 1-Aminopropan-2-ol <-> H+ + NADH + Aminoacetone  (cytosol)
   Genes: NZ_CP035385_1_4702503_4703603
Subsystem: aminopropanol phosphate biosynthesis II

1. UDP-L-arabinose 4-epimerase, EC 5.1.3.5
   UDP-L-arabinose <-> UDP-xylose  (cytosol)
   Genes: NZ_CP035385_1_1355897_1354884
Subsystem: UDP-beta-L-arabinose biosynthesis I (from UDP-alpha-D-xylose)

1. 2,3-bisphospho-D-glycerate 2-phosphohydrolase, EC 5.4.2.11, 3.1.3.13
   H2O + DPG -> Phosphate + 2 H+ + 3-Phosphoglycerate  (cytosol)
   Genes: NZ_CP035385_1_1351363_1350668
2. 2-Phospho-D-glycerate 2,3-phosphomutase, EC 5.4.2.12
   2-Phospho-D-glycerate <-> 3-Phosphoglycerate  (cytosol)
   Genes: NZ_CP035385_1_1351363_1350668 or NZ_CP035385_1_156367_154826
Subsystem: Rapoport-Luebering glycolytic shunt

1. ATP:D-ribulose 5-phosphotransferase, EC 2.7.1.16
   ATP + D-Ribulose -> H+ + ADP + D-Ribulose5-phosphate  (cytosol)
   Genes: NZ_CP035385_1_695027_693372
Subsystem: ribitol degradation

1. UDP galactose:undecaprenyl-phosphate galactose phosphotransferase, EC 2.7.8.6
   UDP-galactose + Undecaprenylphosphate <-> UMP + alpha-D-Galactosyl-diphosphoundecaprenol  (cytosol)
   Genes: NZ_CP035385_1_3074814_3073420
Subsystem: succinoglycan biosynthesis

1. UDP galactose:undecaprenyl-phosphate galactose phosphotransferase, EC 2.7.8.6
   UDP-galactose + Undecaprenylphosphate <-> UMP + alpha-D-Galactosyl-diphosphoundecaprenol  (cytosol)
   Genes: NZ_CP035385_1_3074814_3073420
Subsystem: Salmonella enterica serotype O:4 O antigen biosynthesis (group B1)

1. UDP galactose:undecaprenyl-phosphate galactose phosphotransferase, EC 2.7.8.6
   UDP-galactose + Undecaprenylphosphate <-> UMP + alpha-D-Galactosyl-diphosphoundecaprenol  (cytosol)
   Genes: NZ_CP035385_1_3074814_3073420
Subsystem: Salmonella enterica serotype O:8 O antigen biosynthesis

1. UDP galactose:undecaprenyl-phosphate galactose phosphotransferase, EC 2.7.8.6
   UDP-galactose + Undecaprenylphosphate <-> UMP + alpha-D-Galactosyl-diphosphoundecaprenol  (cytosol)
   Genes: NZ_CP035385_1_3074814_3073420
Subsystem: Salmonella enterica serotype O:9 O antigen biosynthesis

1. UDP galactose:undecaprenyl-phosphate galactose phosphotransferase, EC 2.7.8.6
   UDP-galactose + Undecaprenylphosphate <-> UMP + alpha-D-Galactosyl-diphosphoundecaprenol  (cytosol)
   Genes: NZ_CP035385_1_3074814_3073420
Subsystem: Salmonella enterica serotype O:3,10 O antigen biosynthesis

1. UDP galactose:undecaprenyl-phosphate galactose phosphotransferase, EC 2.7.8.6
   UDP-galactose + Undecaprenylphosphate <-> UMP + alpha-D-Galactosyl-diphosphoundecaprenol  (cytosol)
   Genes: NZ_CP035385_1_3074814_3073420
Subsystem: Salmonella enterica serotype O:9,46 O antigen biosynthesis

1. UDP galactose:undecaprenyl-phosphate galactose phosphotransferase, EC 2.7.8.6
   UDP-galactose + Undecaprenylphosphate <-> UMP + alpha-D-Galactosyl-diphosphoundecaprenol  (cytosol)
   Genes: NZ_CP035385_1_3074814_3073420
Subsystem: Salmonella enterica serotype O:2 O antigen biosynthesis

1. UDP galactose:undecaprenyl-phosphate galactose phosphotransferase, EC 2.7.8.6
   UDP-galactose + Undecaprenylphosphate <-> UMP + alpha-D-Galactosyl-diphosphoundecaprenol  (cytosol)
   Genes: NZ_CP035385_1_3074814_3073420
Subsystem: Salmonella enterica serotype O:9,46,27 O antigen biosynthesis

1. UDP galactose:undecaprenyl-phosphate galactose phosphotransferase, EC 2.7.8.6
   UDP-galactose + Undecaprenylphosphate <-> UMP + alpha-D-Galactosyl-diphosphoundecaprenol  (cytosol)
   Genes: NZ_CP035385_1_3074814_3073420
Subsystem: Porphyromonas gingivalis O-LPS antigen biosynthesis

1. ATP:2-dehydro-3-deoxy-D-gluconate 6-phosphotransferase, EC 2.7.1.178, 2.7.1.45
   ATP + 2-keto-3-deoxygluconate -> H+ + ADP + 2-Keto-3-deoxy-6-phosphogluconate  (cytosol)
   Genes: NZ_CP035385_1_4577195_4578121
2. ATP:2-dehydro-3-deoxy-D-gluconate 6-phosphotransferase, EC 2.7.1.178, 2.7.1.45
   ATP + 2-keto-3-deoxygluconate -> H+ + ADP + 2-Dehydro-3-deoxy-D-galactonate 6-phosphate  (cytosol)
   Genes: NZ_CP035385_1_4577195_4578121
Subsystem: alginate degradation

1. Succinyl-CoA:oxalate CoA-transferase, EC 2.8.3.2
   H+ + Oxalate + Succinyl-CoA <-> Succinate + Oxalyl-CoA  (cytosol)
2. oxalyl-CoA carboxy-lyase (formyl-CoA-forming), EC 4.1.1.8
   H+ + Oxalyl-CoA -> CO2 + Formyl-CoA  (cytosol)
Subsystem: oxalate degradation II

1. 3,4-Dihydroxyphthalate carboxy-lyase (3,4-dihydroxybenzoate-forming), EC 4.1.1.69
   H+ + 3,4-Dihydroxyphthalate -> CO2 + Protocatechuate  (cytosol)
Subsystem: phthalate degradation (aerobic)

1. D-arabinitol:NAD 4-oxidoreductase, EC 1.1.1.11
   NAD + D-Lyxitol <-> H+ + NADH + D-Lyxulose  (cytosol)
2. ATP:D-xylulose 5-phosphotransferase, EC 2.7.1.17
   ATP + D-Lyxulose -> H+ + ADP + D-Xylulose5-phosphate  (cytosol)
   Genes: NZ_CP035385_1_4619437_4617986
Subsystem: D-arabitol degradation

1. Xylitol:NAD+ 2-oxidoreductase (D-xylulose-forming), EC 1.1.1.9
   NAD + Xylitol <-> H+ + NADH + D-Lyxulose  (cytosol)
2. ATP:D-xylulose 5-phosphotransferase, EC 2.7.1.17
   ATP + D-Lyxulose -> H+ + ADP + D-Xylulose5-phosphate  (cytosol)
   Genes: NZ_CP035385_1_4619437_4617986
Subsystem: xylitol degradation

1. 5,10-Methenyltetrahydrofolate 5-hydrolase(decyclizing), EC 3.5.4.9
   H2O + 5-10-Methenyltetrahydrofolate <-> H+ + 10-Formyltetrahydrofolate  (cytosol)
   Genes: NZ_CP035385_1_1121555_1120695
2. 10-Formyltetrahydrofolate:5'-phosphoribosylglycinamide formyltransferase, EC 2.1.2.2
   10-Formyltetrahydrofolate + GAR <-> H+ + Tetrahydrofolate + N-Formyl-GAR  (cytosol)
Subsystem: tetrahydrofolate salvage from 5,10-methenyltetrahydrofolate

1. Dimethylallyl-diphosphate:isopentenyl-diphosphate, EC 2.5.1.1
   Isopentenyldiphosphate + DMAPP <-> PPi + H+ + Geranyldiphosphate  (cytosol)
Subsystem: geranyl diphosphate biosynthesis

1. Dimethylallyl-diphosphate:isopentenyl-diphosphate, EC 2.5.1.1
   Isopentenyldiphosphate + DMAPP <-> PPi + H+ + Geranyldiphosphate  (cytosol)
2. Geranyl-diphosphate:isopentenyl-diphosphate geranyltrans-transferase, EC 2.5.1.10
   Isopentenyldiphosphate + Geranyldiphosphate -> PPi + H+ + Farnesyldiphosphate  (cytosol)
   Genes: NZ_CP035385_1_1010261_1009458
Subsystem: trans, trans-farnesyl diphosphate biosynthesis

1. Dimethylallyl-diphosphate:isopentenyl-diphosphate, EC 2.5.1.1
   Isopentenyldiphosphate + DMAPP <-> PPi + H+ + Geranyldiphosphate  (cytosol)
Subsystem: (3S)-linalool biosynthesis

1. Dimethylallyl-diphosphate:isopentenyl-diphosphate, EC 2.5.1.1
   Isopentenyldiphosphate + DMAPP <-> PPi + H+ + Geranyldiphosphate  (cytosol)
Subsystem: linalool biosynthesis I

1. Dimethylallyl-diphosphate:isopentenyl-diphosphate, EC 2.5.1.1
   Isopentenyldiphosphate + DMAPP <-> PPi + H+ + Geranyldiphosphate  (cytosol)
Subsystem: ipsdienol biosynthesis

1. Dimethylallyl-diphosphate:isopentenyl-diphosphate, EC 2.5.1.1
   Isopentenyldiphosphate + DMAPP <-> PPi + H+ + Geranyldiphosphate  (cytosol)
Subsystem: viridicatumtoxin biosynthesis

1. Dimethylallyl-diphosphate:isopentenyl-diphosphate, EC 2.5.1.1
   Isopentenyldiphosphate + DMAPP <-> PPi + H+ + Geranyldiphosphate  (cytosol)
Subsystem: (3R)-linalool biosynthesis

1. 3-Sulfo-L-alanine carboxy-lyase (taurine-forming), EC 4.1.1.29
   H+ + L-Cysteate -> CO2 + Taurine  (cytosol)
   Genes: NZ_CP035385_1_130256_129054
Subsystem: taurine biosynthesis I

1. Taurine:2-oxoglutarate aminotransferase, EC 2.6.1.55
   2-Oxoglutarate + Taurine -> L-Glutamate + Sulfoacetaldehyde  (cytosol)
Subsystem: taurine degradation III

1. Pyridoxine:oxygen oxidoreductase (deaminating), EC 1.4.3.5
   O2 + Pyridoxol -> H2O2 + Pyridoxal  (cytosol)
   Genes: NZ_CP035385_1_1185542_1183881 or NZ_CP035385_1_2036400_2037029
Subsystem: vitamin B6 degradation

1. Chorismate pyruvatemutase, EC 5.4.99.5
   Chorismate -> Prephenate  (cytosol)
   Genes: NZ_CP035385_1_3543881_3545035 or NZ_CP035385_1_3549852_3548734
2. L-arogenate:2-oxoglutarate aminotransferase, EC 2.6.1.57
   Oxaloacetate + Pretyrosine <-> L-Aspartate + Prephenate  (cytosol)
   Genes: NZ_CP035385_1_1581564_1580377 or NZ_CP035385_1_326841_328031
Subsystem: L-tyrosine biosynthesis II

1. Chorismate pyruvatemutase, EC 5.4.99.5
   Chorismate -> Prephenate  (cytosol)
   Genes: NZ_CP035385_1_3543881_3545035 or NZ_CP035385_1_3549852_3548734
2. L-arogenate:2-oxoglutarate aminotransferase, EC 2.6.1.57
   Oxaloacetate + Pretyrosine <-> L-Aspartate + Prephenate  (cytosol)
   Genes: NZ_CP035385_1_1581564_1580377 or NZ_CP035385_1_326841_328031
Subsystem: L-tyrosine biosynthesis III

1. Chorismate pyruvatemutase, EC 5.4.99.5
   Chorismate -> Prephenate  (cytosol)
   Genes: NZ_CP035385_1_3543881_3545035 or NZ_CP035385_1_3549852_3548734
Subsystem: bacilysin biosynthesis

1. chorismate:L-glutamine aminotransferase, EC 2.6.1.85, 6.3.5.8
   L-Glutamine + Chorismate <-> L-Glutamate + ADC  (cytosol)
   Genes: NZ_CP035385_1_2789225_2790550 and NZ_CP035385_1_4397604_4397044
2. 4-amino-4-deoxychorismate pyruvate-lyase, EC 4.1.3.38
   ADC -> H+ + Pyruvate + ABEE  (cytosol)
   Genes: NZ_CP035385_1_1049338_1048334 or NZ_CP035385_1_1714207_1715007
Subsystem: 4-aminobenzoate biosynthesis

1. chorismate:L-glutamine aminotransferase, EC 2.6.1.85, 6.3.5.8
   L-Glutamine + Chorismate <-> L-Glutamate + ADC  (cytosol)
   Genes: NZ_CP035385_1_2789225_2790550 and NZ_CP035385_1_4397604_4397044
Subsystem: chloramphenicol biosynthesis

1. Chorismate hydroxymutase, EC 5.4.4.2
   Chorismate <-> Isochorismate  (cytosol)
   Genes: NZ_CP035385_1_1208503_1209633
Subsystem: salicylate biosynthesis I

1. Chorismate hydroxymutase, EC 5.4.4.2
   Chorismate <-> Isochorismate  (cytosol)
   Genes: NZ_CP035385_1_1208503_1209633
Subsystem: salicylate biosynthesis II

1. Prephenate:NAD+ oxidoreductase(decarboxylating), EC 1.3.1.12
   NAD + Prephenate -> CO2 + NADH + p-hydroxyphenylpyruvate  (cytosol)
   Genes: NZ_CP035385_1_3549852_3548734
Subsystem: 3-dimethylallyl-4-hydroxybenzoate biosynthesis

1. (R)-Lactaldehyde:NAD+ 2-oxidoreductase, EC 1.2.1.47
   H2O + NAD + D-Lactaldehyde -> 2 H+ + NADH + D-Lactate  (cytosol)
   Genes: NZ_CP035385_1_1187028_1185559 or NZ_CP035385_1_2208877_2210373 or NZ_CP035385_1_2261572_2263008 or NZ_CP035385_1_2338123_2339532 or NZ_CP035385_1_2487326_2485905 or NZ_CP035385_1_3870163_3868730 or NZ_CP035385_1_4301117_4299681 or NZ_CP035385_1_4646031_4644496 or NZ_CP035385_1_571701_573122 or NZ_CP035385_1_590638_589175
2. 4-Trimethylammoniobutanal:NAD+ 1-oxidoreductase, EC 1.2.1.47
   H2O + NAD + 4-Trimethylammoniobutanal <-> 2 H+ + NADH + gamma-butyrobetaine  (cytosol)
   Genes: NZ_CP035385_1_1187028_1185559 or NZ_CP035385_1_2208877_2210373 or NZ_CP035385_1_2261572_2263008 or NZ_CP035385_1_2487326_2485905 or NZ_CP035385_1_3870163_3868730 or NZ_CP035385_1_4301117_4299681 or NZ_CP035385_1_4646031_4644496 or NZ_CP035385_1_571692_573056 or NZ_CP035385_1_590638_589175
Subsystem: L-carnitine biosynthesis

1. ATP:D-Gluconate 6-phosphotransferase, EC 2.7.1.12
   ATP + GLCN -> H+ + ADP + 6-Phospho-D-gluconate  (cytosol)
Subsystem: D-gluconate degradation

1. benzoylformate carboxy-lyase (benzaldehyde-forming), EC 4.1.1.7
   H+ + Benzoylformate -> CO2 + Benzaldehyde  (cytosol)
2. 4-Hydroxybenzoylformate carboxy-lyase, EC 4.1.1.7
   H+ + 4-Hydroxybenzoylformate -> CO2 + p-Hydroxybenzaldehyde  (cytosol)
Subsystem: indole-3-acetate degradation II

1. Phosphoenolpyruvate:D-erythrose-4-phosphate C-(1-carboxyvinyl)transferase (phosphate hydrolysing, 2-carboxy-2-oxoethyl-forming), EC 2.5.1.54, 4.1.2.15
   H2O + Phosphoenolpyruvate + D-Erythrose4-phosphate -> Phosphate + DAHP  (cytosol)
   Genes: NZ_CP035385_1_1349512_1350519 or NZ_CP035385_1_1962695_1961718 or NZ_CP035385_1_3550933_3549866
2. 2-Dehydro-3-deoxy-D-arabino-heptonate 7-phosphate phosphate-lyase (cyclyzing), EC 4.2.3.4, 4.6.1.3
   DAHP -> Phosphate + 5-Dehydroquinate  (cytosol)
   Genes: NZ_CP035385_1_4411277_4410192
Subsystem: 3-dehydroquinate biosynthesis I

1. Testosterone:NADP+ 17-oxidoreductase, EC 1.1.1.51
   NADP + Testosterone <-> H+ + NADPH + Androstenedione  (cytosol)
   Genes: NZ_CP035385_1_1507891_1506884
Subsystem: androgen biosynthesis

1. Testosterone:NADP+ 17-oxidoreductase, EC 1.1.1.51
   NADP + Testosterone <-> H+ + NADPH + Androstenedione  (cytosol)
   Genes: NZ_CP035385_1_1507891_1506884
Subsystem: 11-oxyandrogens biosynthesis

1. Xylitol:NADP+ 4-oxidoreductase (L-xylulose-forming), EC 1.1.1.10
   NADP + Xylitol <-> H+ + NADPH + L-Lyxulose  (cytosol)
   Genes: NZ_CP035385_1_3576901_3577659
Subsystem: D-glucuronate degradation I

1. gamma-L-Glutamyl-L-cysteinyl-glycine:spermidine ligase (ADP-forming), EC 6.3.1.9, 6.3.1.8
   ATP + GSH + Spermidine -> Phosphate + H+ + ADP + Glutathionylspermidine  (cytosol)
   Genes: NZ_CP035385_1_4002756_4000903 or NZ_CP035385_1_4066646_4067803
Subsystem: glutathionylspermidine biosynthesis

1. thiosulfate:cyanide sulfurtranserase, EC 2.8.1.1
   HCN + H2S2O3 -> H+ + Sulfite + Thiocyanate  (cytosol)
   Genes: NZ_CP035385_1_4449688_4449365
Subsystem: thiosulfate disproportionation IV (rhodanese)

1. 4-Guanidinobutanoate amidinohydrolase, EC 3.5.3.7
   H2O + 4-Guanidinobutanoate -> Urea + GABA  (cytosol)
Subsystem: L-arginine degradation XI

1. 4-Guanidinobutanoate amidinohydrolase, EC 3.5.3.7
   H2O + 4-Guanidinobutanoate -> Urea + GABA  (cytosol)
2. 2-oxo-5-Guanidinopentanoate carboxy-lyase, EC 4.1.1.75
   H+ + 2-Oxo-5-guanidinopentanoate -> CO2 + 4-Guanidinobutanal  (cytosol)
Subsystem: L-arginine degradation XII

1. Geranyl-diphosphate:isopentenyl-diphosphate geranyltrans-transferase, EC 2.5.1.10
   Isopentenyldiphosphate + Geranyldiphosphate -> PPi + H+ + Farnesyldiphosphate  (cytosol)
   Genes: NZ_CP035385_1_1010261_1009458
2. trans,trans-Farnesyl-diphosphate:isopentenyl-diphosphate farnesyltranstransferase, EC 2.5.1.29
   Isopentenyldiphosphate + Farnesyldiphosphate -> PPi + H+ + Geranylgeranyl diphosphate  (cytosol)
Subsystem: methyl phomopsenoate biosynthesis

1. trans,trans-Farnesyl-diphosphate:isopentenyl-diphosphate farnesyltranstransferase, EC 2.5.1.29
   Isopentenyldiphosphate + Farnesyldiphosphate -> PPi + H+ + Geranylgeranyl diphosphate  (cytosol)
Subsystem: geranylgeranyl diphosphate biosynthesis

1. trans,trans-Farnesyl-diphosphate:isopentenyl-diphosphate farnesyltranstransferase, EC 2.5.1.29
   Isopentenyldiphosphate + Farnesyldiphosphate -> PPi + H+ + Geranylgeranyl diphosphate  (cytosol)
Subsystem: fusicoccin A biosynthesis

1. trans,trans-Farnesyl-diphosphate:isopentenyl-diphosphate farnesyltranstransferase, EC 2.5.1.29
   Isopentenyldiphosphate + Farnesyldiphosphate -> PPi + H+ + Geranylgeranyl diphosphate  (cytosol)
Subsystem: plaunotol biosynthesis

1. trans,trans-Farnesyl-diphosphate:isopentenyl-diphosphate farnesyltranstransferase, EC 2.5.1.29
   Isopentenyldiphosphate + Farnesyldiphosphate -> PPi + H+ + Geranylgeranyl diphosphate  (cytosol)
Subsystem: paspaline biosynthesis

1. trans,trans-Farnesyl-diphosphate:isopentenyl-diphosphate farnesyltranstransferase, EC 2.5.1.29
   Isopentenyldiphosphate + Farnesyldiphosphate -> PPi + H+ + Geranylgeranyl diphosphate  (cytosol)
Subsystem: brassicicene C biosynthesis

1. trans,trans-Farnesyl-diphosphate:isopentenyl-diphosphate farnesyltranstransferase, EC 2.5.1.29
   Isopentenyldiphosphate + Farnesyldiphosphate -> PPi + H+ + Geranylgeranyl diphosphate  (cytosol)
Subsystem: ophiobolin F biosynthesis

1. ATP:D-fructose-1-phosphate 6-phosphotransferase, EC 2.7.1.56
   ATP + D-fructose-1-phosphate -> H+ + ADP + D-fructose-1,6-bisphosphate  (cytosol)
2. ATP:D-tagatose-6-phosphate 1-phosphotransferase, EC 2.7.1.11
   ATP + D-Tagatose 6-phosphate -> H+ + ADP + D-Tagatose 1,6-biphosphate  (cytosol)
   Genes: NZ_CP035385_1_4731808_4730849
Subsystem: fructose degradation

1. 3,4-Dihydroxy-L-phenylalanine:2-oxoglutarate aminotransferase, EC 2.6.1.49
   2-Oxoglutarate + L-Dopa <-> L-Glutamate + 3-(3,4-Dihydroxyphenyl)pyruvate  (cytosol)
   Genes: NZ_CP035385_1_1187028_1185559 or NZ_CP035385_1_2208877_2210373 or NZ_CP035385_1_2261572_2263008 or NZ_CP035385_1_2487326_2485905 or NZ_CP035385_1_3870163_3868730 or NZ_CP035385_1_4301117_4299681 or NZ_CP035385_1_4646031_4644496 or NZ_CP035385_1_590638_589175
Subsystem: (S)-reticuline biosynthesis II

1. (S)-3-Hydroxy-3-methylglutaryl-CoA hydro-lyase (trans-3-methylglutaconyl-CoA-forming), EC 4.2.1.18
   HMG-CoA <-> H2O + 3-Methylglutaconyl-CoA  (cytosol)
Subsystem: ferrichrome A biosynthesis

1. quercetin:oxygen 2,3-oxidoreductase (decyclizing), EC 1.13.11.24
   H+ + O2 + Quercetin <-> CO + 2-Protocatechoylphloroglucinolcarboxylate  (cytosol)
   Genes: NZ_CP035385_1_4466908_4466225
Subsystem: rutin degradation

1. Ferulate:CoA ligase (AMP-forming), EC 6.2.1.34
   ATP + CoA + Ferulate -> PPi + H+ + AMP + Feruloyl-CoA  (cytosol)
Subsystem: flavonoid biosynthesis

1. Ferulate:CoA ligase (AMP-forming), EC 6.2.1.34
   ATP + CoA + Ferulate -> PPi + H+ + AMP + Feruloyl-CoA  (cytosol)
Subsystem: xanthohumol biosynthesis

1. Ferulate:CoA ligase (AMP-forming), EC 6.2.1.34
   ATP + CoA + Ferulate -> PPi + H+ + AMP + Feruloyl-CoA  (cytosol)
Subsystem: ferulate degradation

1. Ferulate:CoA ligase (AMP-forming), EC 6.2.1.34
   ATP + CoA + Ferulate -> PPi + H+ + AMP + Feruloyl-CoA  (cytosol)
Subsystem: curcuminoid biosynthesis

1. Ferulate:CoA ligase (AMP-forming), EC 6.2.1.34
   ATP + CoA + Ferulate -> PPi + H+ + AMP + Feruloyl-CoA  (cytosol)
Subsystem: caffeoylglucarate biosynthesis

1. Ferulate:CoA ligase (AMP-forming), EC 6.2.1.34
   ATP + CoA + Ferulate -> PPi + H+ + AMP + Feruloyl-CoA  (cytosol)
Subsystem: umbelliferone biosynthesis

1. Ferulate:CoA ligase (AMP-forming), EC 6.2.1.34
   ATP + CoA + Ferulate -> PPi + H+ + AMP + Feruloyl-CoA  (cytosol)
Subsystem: hydroxycinnamate sugar acid ester biosynthesis

1. Ferulate:CoA ligase (AMP-forming), EC 6.2.1.34
   ATP + CoA + Ferulate -> PPi + H+ + AMP + Feruloyl-CoA  (cytosol)
Subsystem: flavonoid di-C-glucosylation

1. trans-Aconitate delta2-delta3-isomerase, EC 5.3.3.7
   trans-Aconitate <-> cis-Aconitate  (cytosol)
   Genes: NZ_CP035385_1_3012099_3012794
Subsystem: itaconate biosynthesis II

1. (S)-Lactaldehyde:NADP+ oxidoreductase, EC 1.1.1.283
   H+ + NADPH + 2-Oxopropanal -> NADP + L-Lactaldehyde  (cytosol)
   Genes: NZ_CP035385_1_4016296_4017114
Subsystem: methylglyoxal degradation II

1. 5-Aminopentanoate:2-oxoglutarate aminotransferase, EC 2.6.1.48
   2-Oxoglutarate + 5-Aminopentanoate <-> L-Glutamate + 5-Oxopentanoate  (cytosol)
   Genes: NZ_CP035385_1_1915147_1916337 or NZ_CP035385_1_3145685_3146992 or NZ_CP035385_1_4396932_4395745 or NZ_CP035385_1_4484783_4483524
2. glutarate-semialdehyde:NAD+ oxidoreductase, EC 1.2.1.20
   H2O + NAD + 5-Oxopentanoate <-> 2 H+ + NADH + Glutarate  (cytosol)
   Genes: NZ_CP035385_1_1187028_1185559 or NZ_CP035385_1_2208877_2210373 or NZ_CP035385_1_2261572_2263008 or NZ_CP035385_1_2338195_2339535 or NZ_CP035385_1_2487362_2485917 or NZ_CP035385_1_3870238_3868739 or NZ_CP035385_1_4301126_4299681 or NZ_CP035385_1_4646031_4644496 or NZ_CP035385_1_571692_573056 or NZ_CP035385_1_590638_589175
Subsystem: L-lysine degradation III

1. dTTP:alpha-D-glucose-1-phosphate thymidylyltransferase, EC 2.7.7.24
   Glucose-1-phosphate + TTP <-> PPi + dTDPglucose  (cytosol)
   Genes: NZ_CP035385_1_3069983_3069126
2. dTDPglucose 4,6-hydro-lyase, EC 4.2.1.46
   dTDPglucose -> H2O + dTDP-4-oxo-6-deoxy-D-glucose  (cytosol)
   Genes: NZ_CP035385_1_3071063_3070005
Subsystem: dTDP-D-forosamine biosynthesis

1. dTTP:alpha-D-glucose-1-phosphate thymidylyltransferase, EC 2.7.7.24
   Glucose-1-phosphate + TTP <-> PPi + dTDPglucose  (cytosol)
   Genes: NZ_CP035385_1_3069983_3069126
2. dTDPglucose 4,6-hydro-lyase, EC 4.2.1.46
   dTDPglucose -> H2O + dTDP-4-oxo-6-deoxy-D-glucose  (cytosol)
   Genes: NZ_CP035385_1_3071063_3070005
Subsystem: dTDP-3-acetamido-alpha-D-fucose biosynthesis

1. dTTP:alpha-D-glucose-1-phosphate thymidylyltransferase, EC 2.7.7.24
   Glucose-1-phosphate + TTP <-> PPi + dTDPglucose  (cytosol)
   Genes: NZ_CP035385_1_3069983_3069126
2. dTDPglucose 4,6-hydro-lyase, EC 4.2.1.46
   dTDPglucose -> H2O + dTDP-4-oxo-6-deoxy-D-glucose  (cytosol)
   Genes: NZ_CP035385_1_3071063_3070005
Subsystem: dTDP-D-olivose, dTDP-D-oliose and dTDP-D-mycarose biosynthesis

1. dTTP:alpha-D-glucose-1-phosphate thymidylyltransferase, EC 2.7.7.24
   Glucose-1-phosphate + TTP <-> PPi + dTDPglucose  (cytosol)
   Genes: NZ_CP035385_1_3069983_3069126
2. dTDPglucose 4,6-hydro-lyase, EC 4.2.1.46
   dTDPglucose -> H2O + dTDP-4-oxo-6-deoxy-D-glucose  (cytosol)
   Genes: NZ_CP035385_1_3071063_3070005
Subsystem: dTDP-L-olivose biosynthesis

1. dTTP:alpha-D-glucose-1-phosphate thymidylyltransferase, EC 2.7.7.24
   Glucose-1-phosphate + TTP <-> PPi + dTDPglucose  (cytosol)
   Genes: NZ_CP035385_1_3069983_3069126
2. dTDPglucose 4,6-hydro-lyase, EC 4.2.1.46
   dTDPglucose -> H2O + dTDP-4-oxo-6-deoxy-D-glucose  (cytosol)
   Genes: NZ_CP035385_1_3071063_3070005
Subsystem: dTDP-L-mycarose biosynthesis

1. dTTP:alpha-D-glucose-1-phosphate thymidylyltransferase, EC 2.7.7.24
   Glucose-1-phosphate + TTP <-> PPi + dTDPglucose  (cytosol)
   Genes: NZ_CP035385_1_3069983_3069126
2. dTDPglucose 4,6-hydro-lyase, EC 4.2.1.46
   dTDPglucose -> H2O + dTDP-4-oxo-6-deoxy-D-glucose  (cytosol)
   Genes: NZ_CP035385_1_3071063_3070005
Subsystem: dTDP-L-megosamine biosynthesis

1. dTTP:alpha-D-glucose-1-phosphate thymidylyltransferase, EC 2.7.7.24
   Glucose-1-phosphate + TTP <-> PPi + dTDPglucose  (cytosol)
   Genes: NZ_CP035385_1_3069983_3069126
2. dTDPglucose 4,6-hydro-lyase, EC 4.2.1.46
   dTDPglucose -> H2O + dTDP-4-oxo-6-deoxy-D-glucose  (cytosol)
   Genes: NZ_CP035385_1_3071063_3070005
Subsystem: dTDP-D-beta-fucofuranose biosynthesis

1. dTTP:alpha-D-glucose-1-phosphate thymidylyltransferase, EC 2.7.7.24
   Glucose-1-phosphate + TTP <-> PPi + dTDPglucose  (cytosol)
   Genes: NZ_CP035385_1_3069983_3069126
2. dTDPglucose 4,6-hydro-lyase, EC 4.2.1.46
   dTDPglucose -> H2O + dTDP-4-oxo-6-deoxy-D-glucose  (cytosol)
   Genes: NZ_CP035385_1_3071063_3070005
Subsystem: dTDP-3-acetamido-3,6-dideoxy-alpha-D-glucose biosynthesis

1. dTTP:alpha-D-glucose-1-phosphate thymidylyltransferase, EC 2.7.7.24
   Glucose-1-phosphate + TTP <-> PPi + dTDPglucose  (cytosol)
   Genes: NZ_CP035385_1_3069983_3069126
2. dTDPglucose 4,6-hydro-lyase, EC 4.2.1.46
   dTDPglucose -> H2O + dTDP-4-oxo-6-deoxy-D-glucose  (cytosol)
   Genes: NZ_CP035385_1_3071063_3070005
Subsystem: dTDP-6-deoxy-alpha-D-allose biosynthesis

1. dTTP:alpha-D-glucose-1-phosphate thymidylyltransferase, EC 2.7.7.24
   Glucose-1-phosphate + TTP <-> PPi + dTDPglucose  (cytosol)
   Genes: NZ_CP035385_1_3069983_3069126
2. dTDPglucose 4,6-hydro-lyase, EC 4.2.1.46
   dTDPglucose -> H2O + dTDP-4-oxo-6-deoxy-D-glucose  (cytosol)
   Genes: NZ_CP035385_1_3071063_3070005
Subsystem: dTDP-alpha-D-mycaminose biosynthesis

1. dTTP:alpha-D-glucose-1-phosphate thymidylyltransferase, EC 2.7.7.24
   Glucose-1-phosphate + TTP <-> PPi + dTDPglucose  (cytosol)
   Genes: NZ_CP035385_1_3069983_3069126
2. dTDPglucose 4,6-hydro-lyase, EC 4.2.1.46
   dTDPglucose -> H2O + dTDP-4-oxo-6-deoxy-D-glucose  (cytosol)
   Genes: NZ_CP035385_1_3071063_3070005
Subsystem: dTDP-beta-L-4-epi-vancosamine biosynthesis

1. dTTP:alpha-D-glucose-1-phosphate thymidylyltransferase, EC 2.7.7.24
   Glucose-1-phosphate + TTP <-> PPi + dTDPglucose  (cytosol)
   Genes: NZ_CP035385_1_3069983_3069126
2. dTDPglucose 4,6-hydro-lyase, EC 4.2.1.46
   dTDPglucose -> H2O + dTDP-4-oxo-6-deoxy-D-glucose  (cytosol)
   Genes: NZ_CP035385_1_3071063_3070005
Subsystem: dTDP-beta-L-digitoxose biosynthesis

1. dTTP:alpha-D-glucose-1-phosphate thymidylyltransferase, EC 2.7.7.24
   Glucose-1-phosphate + TTP <-> PPi + dTDPglucose  (cytosol)
   Genes: NZ_CP035385_1_3069983_3069126
2. dTDPglucose 4,6-hydro-lyase, EC 4.2.1.46
   dTDPglucose -> H2O + dTDP-4-oxo-6-deoxy-D-glucose  (cytosol)
   Genes: NZ_CP035385_1_3071063_3070005
Subsystem: dTDP-D-ravidosamine and dTDP-4-acetyl-D-ravidosamine biosynthesis

1. (1S,2R)-1-C-(indol-3-yl)glycerol 3-phosphate D-glyceraldehyde-3-phosphate-lyase, EC 4.2.1.20
   Indoleglycerol phosphate <-> indol + Glyceraldehyde3-phosphate  (cytosol)
   Genes: NZ_CP035385_1_2627690_2628880 and NZ_CP035385_1_2628883_2629689
Subsystem: DIBOA-glucoside biosynthesis

1. (S,S)-Butane-2,3-diol:NAD+ oxidoreductase, EC 1.1.1.76
   NAD + (S,S)-2,3-Butanediol <-> H+ + NADH + ACTN  (cytosol)
   Genes: NZ_CP035385_1_1181604_1182371
Subsystem: (S,S)-butanediol degradation

1. (S,S)-Butane-2,3-diol:NAD+ oxidoreductase, EC 1.1.1.76
   NAD + (S,S)-2,3-Butanediol <-> H+ + NADH + ACTN  (cytosol)
   Genes: NZ_CP035385_1_1181604_1182371
Subsystem: (S,S)-butanediol biosynthesis

1. Estradiol-17beta:NAD+ 17-oxidoreductase, EC 1.1.1.51
   NAD + Estradiol <-> H+ + NADH + Estrone  (cytosol)
   Genes: NZ_CP035385_1_1507891_1506884
2. Estradiol-17beta:NADP+ 17-oxidoreductase, EC 1.1.1.51
   NADP + Estradiol <-> H+ + NADPH + Estrone  (cytosol)
   Genes: NZ_CP035385_1_1507891_1506884
Subsystem: estradiol biosynthesis I (via estrone)

1. Propane-1,3-diol:NAD+ 1-oxidoreductase, EC 1.1.1.1
   H+ + NADH + Propanal <-> NAD + Optal  (cytosol)
   Genes: NZ_CP035385_1_2650316_2652928 or NZ_CP035385_1_4024958_4026064 or NZ_CP035385_1_4749093_4750232
2. propane-1,3-diol:NAD+ 1-oxidoreductase, EC 1.1.1.202
   NAD + 1,3-Propanediol <-> H+ + NADH + 3-Hydroxypropanal  (cytosol)
   Genes: NZ_CP035385_1_4749093_4750232
Subsystem: glycerol degradation III

1. Feruloyl-CoA:tyramine N-(hydroxycinnamoyl)transferase, EC 2.3.1.110
   Feruloyl-CoA + Tyramine -> H+ + CoA + N-Feruloyltyramine  (cytosol)
Subsystem: hydroxycinnamic acid tyramine amides biosynthesis

1. Shikimate:NADP+ 3-oxidoreductase, EC 1.1.1.25
   NADP + Shikimate <-> H+ + NADPH + 3-Dehydroshikimate  (cytosol)
   Genes: NZ_CP035385_1_4344401_4343586
2. 3-Dehydroquinate hydro-lyase, EC 4.2.1.10
   5-Dehydroquinate -> H2O + 3-Dehydroshikimate  (cytosol)
   Genes: NZ_CP035385_1_4320945_4321394
Subsystem: quinate degradation II

1. D-Xylonate hydro-lyase, EC 4.2.1.82
   D-Xylonate -> H2O + 2-Dehydro-3-deoxy-D-xylonate  (cytosol)
   Genes: NZ_CP035385_1_524389_526314
Subsystem: D-xylose degradation VI

1. L-Arabinono-1,4-lactone lactonohydrolase, EC 3.1.1.15
   H2O + L-Arabinono-1,4-lactone <-> H+ + L-Arabinonate  (cytosol)
2. L-Arabinonate hydro-lyase, EC 4.2.1.25
   L-Arabinonate -> H2O + 2-Dehydro-3-deoxy-L-pentonate  (cytosol)
   Genes: NZ_CP035385_1_4673276_4671429
Subsystem: L-arabinose degradation V

1. Phenylacetaldehyde:NAD+ oxidoreductase, EC 1.2.1.39
   H2O + NAD + alpha-Tolualdehyde <-> H+ + NADH + PACT  (cytosol)
   Genes: NZ_CP035385_1_1187028_1185559 or NZ_CP035385_1_2208877_2210373 or NZ_CP035385_1_2261572_2263008 or NZ_CP035385_1_2487353_2485905 or NZ_CP035385_1_3870163_3868730 or NZ_CP035385_1_4301117_4299681 or NZ_CP035385_1_4646031_4644496 or NZ_CP035385_1_571701_573122 or NZ_CP035385_1_590638_589175
Subsystem: phenylethylamine degradation II

1. Phenylacetaldehyde:NAD+ oxidoreductase, EC 1.2.1.39
   H2O + NAD + alpha-Tolualdehyde <-> H+ + NADH + PACT  (cytosol)
   Genes: NZ_CP035385_1_1187028_1185559 or NZ_CP035385_1_2208877_2210373 or NZ_CP035385_1_2261572_2263008 or NZ_CP035385_1_2487353_2485905 or NZ_CP035385_1_3870163_3868730 or NZ_CP035385_1_4301117_4299681 or NZ_CP035385_1_4646031_4644496 or NZ_CP035385_1_571701_573122 or NZ_CP035385_1_590638_589175
Subsystem: styrene degradation

1. Phenylacetaldehyde:NAD+ oxidoreductase, EC 1.2.1.39
   H2O + NAD + alpha-Tolualdehyde <-> H+ + NADH + PACT  (cytosol)
   Genes: NZ_CP035385_1_1187028_1185559 or NZ_CP035385_1_2208877_2210373 or NZ_CP035385_1_2261572_2263008 or NZ_CP035385_1_2487353_2485905 or NZ_CP035385_1_3870163_3868730 or NZ_CP035385_1_4301117_4299681 or NZ_CP035385_1_4646031_4644496 or NZ_CP035385_1_571701_573122 or NZ_CP035385_1_590638_589175
Subsystem: phenylethanol degradation

1. Phenylacetate:CoA ligase, EC 6.2.1.30, 6.2.1.21
   ATP + CoA + PACT -> PPi + 2 H+ + AMP + Phenylacetyl-CoA  (cytosol)
   Genes: NZ_CP035385_1_2228684_2229961
Subsystem: phenylacetate degradation II (anaerobic)

1. Phenylacetate:CoA ligase, EC 6.2.1.30, 6.2.1.21
   ATP + CoA + PACT -> PPi + 2 H+ + AMP + Phenylacetyl-CoA  (cytosol)
   Genes: NZ_CP035385_1_2228684_2229961
Subsystem: penicillin G and penicillin V biosynthesis

1. p-cumic alcohol:NAD+ oxidoreductase, EC 1.2.1.8
   H2O + Betaine aldehyde + NAD -> 2 H+ + NADH + BET  (cytosol)
   Genes: NZ_CP035385_1_1185542_1183881 or NZ_CP035385_1_1187028_1185559 or NZ_CP035385_1_2208877_2210373 or NZ_CP035385_1_2261572_2263008 or NZ_CP035385_1_2338123_2339532 or NZ_CP035385_1_2487326_2485905 or NZ_CP035385_1_3870163_3868730 or NZ_CP035385_1_4301117_4299681 or NZ_CP035385_1_4646031_4644496 or NZ_CP035385_1_571665_573062 or NZ_CP035385_1_590638_589175
2. p-Cumic alcohol:NADP+ oxidoreductase, EC 1.2.1.8
   H2O + Betaine aldehyde + NADP <-> 2 H+ + NADPH + BET  (cytosol)
   Genes: NZ_CP035385_1_1185542_1183881 or NZ_CP035385_1_1187028_1185559 or NZ_CP035385_1_2208877_2210373 or NZ_CP035385_1_2261572_2263008 or NZ_CP035385_1_2338123_2339532 or NZ_CP035385_1_2487326_2485905 or NZ_CP035385_1_3870163_3868730 or NZ_CP035385_1_4301117_4299681 or NZ_CP035385_1_4646031_4644496 or NZ_CP035385_1_571665_573062 or NZ_CP035385_1_590638_589175
Subsystem: glycine betaine biosynthesis III (plants)

1. p-cumic alcohol:NAD+ oxidoreductase, EC 1.2.1.8
   H2O + Betaine aldehyde + NAD -> 2 H+ + NADH + BET  (cytosol)
   Genes: NZ_CP035385_1_1185542_1183881 or NZ_CP035385_1_1187028_1185559 or NZ_CP035385_1_2208877_2210373 or NZ_CP035385_1_2261572_2263008 or NZ_CP035385_1_2338123_2339532 or NZ_CP035385_1_2487326_2485905 or NZ_CP035385_1_3870163_3868730 or NZ_CP035385_1_4301117_4299681 or NZ_CP035385_1_4646031_4644496 or NZ_CP035385_1_571665_573062 or NZ_CP035385_1_590638_589175
2. p-Cumic alcohol:NADP+ oxidoreductase, EC 1.2.1.8
   H2O + Betaine aldehyde + NADP <-> 2 H+ + NADPH + BET  (cytosol)
   Genes: NZ_CP035385_1_1185542_1183881 or NZ_CP035385_1_1187028_1185559 or NZ_CP035385_1_2208877_2210373 or NZ_CP035385_1_2261572_2263008 or NZ_CP035385_1_2338123_2339532 or NZ_CP035385_1_2487326_2485905 or NZ_CP035385_1_3870163_3868730 or NZ_CP035385_1_4301117_4299681 or NZ_CP035385_1_4646031_4644496 or NZ_CP035385_1_571665_573062 or NZ_CP035385_1_590638_589175
Subsystem: glycine betaine biosynthesis II (Gram-positive bacteria)

1. p-cumic alcohol:NAD+ oxidoreductase, EC 1.2.1.8
   H2O + Betaine aldehyde + NAD -> 2 H+ + NADH + BET  (cytosol)
   Genes: NZ_CP035385_1_1185542_1183881 or NZ_CP035385_1_1187028_1185559 or NZ_CP035385_1_2208877_2210373 or NZ_CP035385_1_2261572_2263008 or NZ_CP035385_1_2338123_2339532 or NZ_CP035385_1_2487326_2485905 or NZ_CP035385_1_3870163_3868730 or NZ_CP035385_1_4301117_4299681 or NZ_CP035385_1_4646031_4644496 or NZ_CP035385_1_571665_573062 or NZ_CP035385_1_590638_589175
2. p-Cumic alcohol:NADP+ oxidoreductase, EC 1.2.1.8
   H2O + Betaine aldehyde + NADP <-> 2 H+ + NADPH + BET  (cytosol)
   Genes: NZ_CP035385_1_1185542_1183881 or NZ_CP035385_1_1187028_1185559 or NZ_CP035385_1_2208877_2210373 or NZ_CP035385_1_2261572_2263008 or NZ_CP035385_1_2338123_2339532 or NZ_CP035385_1_2487326_2485905 or NZ_CP035385_1_3870163_3868730 or NZ_CP035385_1_4301117_4299681 or NZ_CP035385_1_4646031_4644496 or NZ_CP035385_1_571665_573062 or NZ_CP035385_1_590638_589175
Subsystem: beta-alanine biosynthesis IV

1. Phenylethylalcohol:NAD+ oxidoreductase, EC 1.1.1.1
   NAD + 2-phenylethanol <-> H+ + NADH + alpha-Tolualdehyde  (cytosol)
   Genes: NZ_CP035385_1_2650316_2652928 or NZ_CP035385_1_4024958_4026064
2. 4-Hydroxyphenylethanol:NAD+ oxidoreductase, EC 1.1.1.1
   NAD + Tyrosol <-> H+ + NADH + 4-Hydroxyphenylacetaldehyde  (cytosol)
   Genes: NZ_CP035385_1_2650316_2652928 or NZ_CP035385_1_4024958_4026064
Subsystem: salicortin biosynthesis

1. Gentisate:oxygen 1,2-oxidoreductase (decyclizing), EC 1.13.11.4
   O2 + Gentisate -> H+ + Maleylpyruvate  (cytosol)
Subsystem: gentisate degradation I

1. Gentisate:oxygen 1,2-oxidoreductase (decyclizing), EC 1.13.11.4
   O2 + Gentisate -> H+ + Maleylpyruvate  (cytosol)
Subsystem: salicylate degradation IV

1. 2-Hydroxymuconate semialdehyde:NAD+ 6-oxidoreductase, EC 1.2.1.85
   H2O + NAD + 2-Hydroxymuconic semialdehyde <-> 2 H+ + NADH + 2-Hydroxymuconate  (cytosol)
   Genes: NZ_CP035385_1_1187028_1185559 or NZ_CP035385_1_2208877_2210373 or NZ_CP035385_1_2261572_2263008 or NZ_CP035385_1_2487326_2485905 or NZ_CP035385_1_3870238_3868739 or NZ_CP035385_1_4301117_4299681 or NZ_CP035385_1_4646031_4644496 or NZ_CP035385_1_590638_589175
Subsystem: catechol degradation to 2-hydroxypentadienoate II